Cardiolipin Biosynthesis CL(a-13:0/i-19:0/a-21:0/i-14:0) (SMP0047593, PW048499)

Organism: Homo sapiens
Category: Disease

Description
Cardiolipin (CL) is an important component of the inner mitochondrial membrane where it constitutes about 20% of the total lipid composition. It is essential for the optimal function of numerous enzymes that are involved in mitochondrial energy metabolism. (Wikipedia) Cardiolipin biosynthesis occurs mainly in the mitochondria, but there also exists an alternative synthesis route for CDP-diacylglycerol that takes place in the endoplasmic reticulum. This second route may supplement this pathway. All membrane-localized enzymes are coloured dark green in the image. First, dihydroxyacetone phosphate (or glycerone phosphate) from glycolysis is used by the cytosolic enzyme glycerol-3-phosphate dehydrogenase [NAD(+)] to synthesize sn-glycerol 3-phosphate. Second, the mitochondrial outer membrane enzyme glycerol-3-phosphate acyltransferase esterifies an acyl-group to the sn-1 position of sn-glycerol 3-phosphate to form 1-acyl-sn-glycerol 3-phosphate (lysophosphatidic acid or LPA). Third, the enzyme 1-acyl-sn-glycerol-3-phosphate acyltransferase converts LPA into phosphatidic acid (PA or 1,2-diacyl-sn-glycerol 3-phosphate) by esterifying an acyl-group to the sn-2 position of the glycerol backbone. PA is then transferred to the inner mitochondrial membrane to continue cardiolipin synthesis. Fourth, magnesium-dependent phosphatidate cytidylyltransferase catalyzes the conversion of PA into CDP-diacylglycerol. Fifth, CDP-diacylglycerol--glycerol-3-phosphate 3-phosphatidyltransferase synthesizes phosphatidylglycerophosphate (PGP). Sixth, phosphatidylglycerophosphatase and protein-tyrosine phosphatase dephosphorylates PGP to form phosphatidylglycerol (PG). Last, cardiolipin synthase catalyzes the synthesis of cardiolipin by transferring a phosphatidyl group from a second CDP-diacylglycerol to PG. It requires a divalent metal cation cofactor. Newly synthesized cardiolipins undergo remodeling, a process carried out by the enzyme tafazzin. A mutated tafazzin gene disrupts this post-synthetic remodeling and causes Barth syndrome (BTHS), an X-linked human disease (PMID: 16973164). BTHS patients seem to lack acyl specificity and consequently, many potential cardiolipin species can exist (PMID: 16226238).

Proteins
Phosphatidate cytidylyltransferase 2 (CDS2, O95674); Cardiolipin synthase (CRLS1, Q9UJA2); CDP-diacylglycerol--glycerol-3-phosphate 3-phosphatidyltransferase, mitochondrial (PGS1, Q32NB8); Glycerol-3-phosphate acyltransferase 1, mitochondrial (GPAM, Q9HCL2); Glycerol-3-phosphate dehydrogenase [NAD(+)], cytoplasmic (GPD1, P21695); Phosphatidylglycerophosphatase and protein-tyrosine phosphatase 1 (PTPMT1, Q8WUK0); 1-acyl-sn-glycerol-3-phosphate acyltransferase epsilon (AGPAT5, Q9NUQ2)

Metabolites
Anteisotridecanoyl-CoA; CDP-DG(a-13:0/i-19:0); CDP-DG(a-21:0/i-14:0); CL(a-13:0/i-19:0/a-21:0/i-14:0); Coenzyme A; Cytidine monophosphate; Cytidine triphosphate; Dihydroxyacetone phosphate; Glycerol 3-phosphate; Hydrogen Ion; Isononadecanoyl-CoA; LPA(a-13:0/0:0); NAD; NADH; PA(a-13:0/i-19:0); PG(a-13:0/i-19:0); PGP(a-13:0/i-19:0); Phosphate; Pyrophosphate; Water

Reactions
1. NADH + Dihydroxyacetone phosphate + Hydrogen Ion => NAD + Glycerol 3-phosphate; catalyst: Glycerol-3-phosphate dehydrogenase [NAD(+)], cytoplasmic (GPD1)
2. Anteisotridecanoyl-CoA + Glycerol 3-phosphate => Coenzyme A + LPA(a-13:0/0:0); catalyst: Glycerol-3-phosphate acyltransferase 1, mitochondrial (GPAM)
3. LPA(a-13:0/0:0) + Isononadecanoyl-CoA => Coenzyme A + PA(a-13:0/i-19:0); catalyst: 1-acyl-sn-glycerol-3-phosphate acyltransferase epsilon (AGPAT5)
4. Cytidine triphosphate + PA(a-13:0/i-19:0) => CDP-DG(a-13:0/i-19:0) + Pyrophosphate; catalyst: Phosphatidate cytidylyltransferase 2 (CDS2); EC 2.7.7.41
5. CDP-DG(a-13:0/i-19:0) + Glycerol 3-phosphate => Cytidine monophosphate + PGP(a-13:0/i-19:0); catalyst: CDP-diacylglycerol--glycerol-3-phosphate 3-phosphatidyltransferase, mitochondrial (PGS1); EC 2.7.8.5
6. Water + PGP(a-13:0/i-19:0) => PG(a-13:0/i-19:0) + Phosphate; catalyst: Phosphatidylglycerophosphatase and protein-tyrosine phosphatase 1 (PTPMT1)
7. PG(a-13:0/i-19:0) + CDP-DG(a-21:0/i-14:0) => CL(a-13:0/i-19:0/a-21:0/i-14:0) + Cytidine monophosphate; catalyst: Cardiolipin synthase (CRLS1)

Linked pathways
Glycolysis via Dihydroxyacetone phosphate

References
PMID 16678169, PMID 21173190, PMID 22409430, PMID 18238778, PMID 16460752, PMID 24549054, PMID 7772607, PMID 14702039, PMID 17974005